Cardiolipin Biosynthesis CL(14:1(9Z)/14:1(11Z)/20:1(11Z)/24:0) (PW010513)

Organism: Saccharomyces cerevisiae S288C
Source: YMDB

Reactions of these enzymes among the pathway's metabolites
1. PA(14:1(9Z)/14:1(11Z)) + Hydrogen Ion + Cytidine triphosphate => Pyrophosphate + CDP-DG(14:1(9Z)/14:1(11Z)); enzyme: Phosphatidate cytidylyltransferase (CDS1), Phosphatidate cytidylyltransferase, mitochondrial (TAM41)
2. CDP-DG(14:1(9Z)/14:1(11Z)) + Glycerol 3-phosphate => PGP(16:0/16:0) + Hydrogen Ion + Cytidine monophosphate; enzyme: CDP-diacylglycerol--glycerol-3-phosphate 3-phosphatidyltransferase (PGS1)
3. PGP(16:0/16:0) + water => phosphate + PG(16:0/16:0); enzyme: Phosphatidylglycerophosphatase GEP4, mitochondrial (GEP4)
4. PG(16:0/16:0) + CDP-DG(20:1(11Z)/24:0) => Cytidine monophosphate + Hydrogen Ion + CL(14:1(9Z)/14:1(11Z)/20:1(11Z)/24:0); enzyme: Cardiolipin synthase (CRD1)
5. CL(14:1(9Z)/14:1(11Z)/20:1(11Z)/24:0) => 1-MLCL(0:0/16:0/16:0/16:0); enzyme: Cld1p (N1P9W4)
6. 2-MLCL(16:0/16:0/16:0/0:0) => CL(14:1(9Z)/14:1(11Z)/20:1(11Z)/24:0); enzyme: Taz1p (N1NWI7)

Proteins
Probable 1-acyl-sn-glycerol-3-phosphate acyltransferase (SLC1, YDL052C, P33333); Glycerol-3-phosphate O-acyltransferase 1 (GPT1, YBL011W, P32784); Glycerol-3-phosphate O-acyltransferase 2 (GPT2, YKR067W, P36148); Lysophospholipid acyltransferase (ALE1, YOR175C, Q08548); CDP-diacylglycerol--glycerol-3-phosphate 3-phosphatidyltransferase (PGS1, YCL004W, P25578); Phosphatidate cytidylyltransferase (CDS1, YBR029C, P38221); Cardiolipin synthase (CRD1, YDL142C, Q07560); Lipase 5 (TGL5, YOR081C, Q12043); Lipase 4 (TGL4, YKR089C, P36165); Phosphatidylglycerophosphatase GEP4, mitochondrial (GEP4, YHR100C, P38812); Taz1p (N1NWI7); Cld1p (N1P9W4); Mitochondrial distribution and morphology protein 35 (MDM35, YKL053C-A, O60200); Mitochondrial distribution and morphology protein 10 (MDM10, YAL010C, P18409); Maintenance of mitochondrial morphology protein 1 (MMM1, YLL006W, P41800); Mitochondrial distribution and morphology protein 34 (MDM34, YGL219C, P53083); Phosphatidate cytidylyltransferase, mitochondrial (TAM41, YGR046W, P53230); Protein UPS1, mitochondrial (UPS1, YLR193C, Q05776); Lysophosphatidic acid:oleoyl-CoA acyltransferase 1 (LOA1, YPR139C, Q06508); Mitochondrial distribution and morphology protein 12 (MDM12, YOL009C, Q92328)

Metabolites
Coenzyme A; Glycerol 3-phosphate; Pyrophosphate; LPA(16:0/0:0); Cytidine triphosphate; Palmityl-CoA; Dihydroxyacetone phosphate; Cytidine monophosphate; NADPH; NADP; hexadec-2-enoyl-CoA; palmitoyl-CoA; hydron; water; phosphate; PA(16:0/16:1(9Z)); CL(14:1(9Z)/14:1(11Z)/20:1(11Z)/24:0); 1-MLCL(0:0/16:0/16:0/16:0); 2-MLCL(16:0/16:0/16:0/0:0); CDP-DG(14:1(9Z)/14:1(11Z)); CDP-DG(20:1(11Z)/24:0); PA(14:1(9Z)/14:1(11Z)); PGP(16:0/16:0); PG(16:0/16:0); Glycerone phosphate